Selenocompound metabolism in Neosartorya fumigata (strain ATCC MYA-4609 / Af293 / CBS 101355 / FGSC A1100)
Subsystem of Path2Models BMID000000141325, a genome-scale metabolic model of Neosartorya fumigata (strain ATCC MYA-4609 / Af293 / CBS 101355 / FGSC A1100). It holds 9 reactions and 9 genes.
The model assigns no subsystems; reactions are grouped by the KEGG pathway of their KEGG reaction, so a group may be only a fragment of its pathway. Arrows are two-way because the pipeline did not curate directions.

1. Hydrogen selenide:NADP+ oxidoreductase, EC 1.8.1.2, 1.8.1.9
   2 H(+) + 3 H2O + 3 NADP(+) + hydrogen selenide <-> 5 H(+) + selenous acid + 3 NADPH  (intracellular)
   Genes: trr1 [AFUA_4G12990]

2. Selenomethionine methanethiol-lyase (deaminating), EC 4.4.1.1, 4.4.1.11
   NH4(+) + 2-oxobutanoate + methylselenol <-> L-selenomethionine + H2O  (intracellular)
   Genes: AFUA_8G04340

3. Selenomethionine:tRNAMet ligase (AMP-forming), EC 6.1.1.10
   diphosphate(3-) + AMP + Sem-tRNA(Met) <-> L-selenomethionine + ATP + tRNA(Met)  (intracellular)
   Genes: AFUA_1G09010 or AFUA_4G07820

4. 5-methyltetrahydropteroyltri-L-glutamate:L-selenohomocysteine Se-methyltransferase, EC 2.1.1.13, 2.1.1.14
   5 H(+) + L-selenomethionine + tetrahydropteroyltri-L-glutamate(4-) <-> 5 H(+) + selenohomocysteine + 5-methyltetrahydropteroyltri-L-glutamate(4-)  (intracellular)
   Genes: metH [AFUA_4G07360]

5. Selenocystathionine L-homocysteine-lyase (deaminating), EC 4.4.1.8
   2 H(+) + NH4(+) + pyruvate + selenohomocysteine <-> 2 H(+) + L-selenocystathionine + H2O  (intracellular)
   Genes: AFUA_4G03950 or AFUA_7G01590

6. O-phosphorylhomoserine:selenocysteine Se-(3-amino-3-carboxypropyl)transferase, EC 2.5.1.-, 2.5.1.48
   H(+) + O-phosphonato-L-homoserine(2-) + L-selenocysteine zwitterion <-> H(+) + L-selenocystathionine + phosphate  (intracellular)
   Genes: AFUA_3G05480

7. O4-succinyl-L-homoserine:L-selenocysteine Se-(3-amino-3-carboxypropyl)transferase, EC 2.5.1.48
   H(+) + L-selenocystathionine + succinate(2-) <-> L-selenocysteine zwitterion + O-succinyl-L-homoserinate(1-)  (intracellular)
   Genes: AFUA_3G05480

8. ATP:selenate adenylyltransferase, EC 2.7.7.4
   2 H(+) + selenic acid + ATP <-> 2 H(+) + diphosphate(3-) + adenosine 5'-phosphoselenate  (intracellular)
   Genes: sC [AFUA_3G06530]

9. methaneselenol:NADP+ oxidoreductase, EC 1.8.1.9
   2 H2O + 2 NADP(+) + methylselenol <-> 2 H(+) + Methylselenic acid + 2 NADPH  (intracellular)
   Genes: trr1 [AFUA_4G12990]

Genes: trr1, AFUA_1G09010, AFUA_4G07820, AFUA_8G04340, AFUA_3G05480, sC, AFUA_4G03950, AFUA_7G01590, metH